AGORA2 Paenisporosarcina sp HGH0030: Tetrahydrobiopterin metabolism
Organism: Paenisporosarcina sp HGH0030
3 reactions and 2 genes.
Reactions are grouped by the subsystem they have in other AGORA2 strains.

- 6,7-dihydrobiopterin + proton + Nicotinamide adenine dinucleotide - reduced -> Nicotinamide adenine dinucleotide + 5,6,7,8-tetrahydrobiopterin in the cytoplasm. 6, 7-Dihydropteridine Reductase (EC 1.5.1.34), encoded by HMPREF1210_RS13845.
- GTP + Water -> 7,8-dihydroneopterin 3-triphosphate(4-) + Formate + proton in the cytoplasm. GTP Cyclohydrolase I (EC 3.5.4.16), encoded by HMPREF1210_RS04475.
- 6,7-dihydrobiopterin + proton + Nicotinamide adenine dinucleotide phosphate - reduced -> Nicotinamide adenine dinucleotide phosphate + 5,6,7,8-tetrahydrobiopterin in the cytoplasm. NADPH:6, 7-Dihydropteridine Oxidoreductase Ec:1.5.1.34, encoded by HMPREF1210_RS13845.

Genes: HMPREF1210_RS13845, HMPREF1210_RS04475